Cardiolipin Biosynthesis CL(22:5(4Z,7Z,10Z,13Z,16Z)/22:6(4Z,7Z,10Z,13Z,16Z,19Z)/22:5(7Z,10Z,13Z,16Z,19Z)/18:1(9Z)) (SMP0030024, PW030902)

Organism: Homo sapiens
Category: Metabolite Pathway / Metabolic

Reactions:
1. NADH + Dihydroxyacetone phosphate + Hydrogen Ion => NAD + Glycerol 3-phosphate; catalyst: Glycerol-3-phosphate dehydrogenase [NAD(+)], cytoplasmic (GPD1)
2. Osbondoyl-CoA + Glycerol 3-phosphate => Coenzyme A + LPA(22:5(4Z,7Z,10Z,13Z,16Z)/0:0); catalyst: Glycerol-3-phosphate acyltransferase 1, mitochondrial (GPAM)
3. Docosahexaenoyl-CoA + LPA(22:5(4Z,7Z,10Z,13Z,16Z)/0:0) => Coenzyme A + PA(22:5(4Z,7Z,10Z,13Z,16Z)/22:6(4Z,7Z,10Z,13Z,16Z,19Z)); catalyst: 1-acyl-sn-glycerol-3-phosphate acyltransferase epsilon (AGPAT5)
4. Cytidine triphosphate + PA(22:5(4Z,7Z,10Z,13Z,16Z)/22:6(4Z,7Z,10Z,13Z,16Z,19Z)) => Pyrophosphate + CDP-DG(22:5(4Z,7Z,10Z,13Z,16Z)/22:6(4Z,7Z,10Z,13Z,16Z,19Z)); catalyst: Phosphatidate cytidylyltransferase 2 (CDS2); EC 2.7.7.41
5. CDP-DG(22:5(4Z,7Z,10Z,13Z,16Z)/22:6(4Z,7Z,10Z,13Z,16Z,19Z)) + Glycerol 3-phosphate => Cytidine monophosphate + PGP(22:5(4Z,7Z,10Z,13Z,16Z)/22:6(4Z,7Z,10Z,13Z,16Z,19Z)); catalyst: CDP-diacylglycerol--glycerol-3-phosphate 3-phosphatidyltransferase, mitochondrial (PGS1); EC 2.7.8.5
6. Water + PGP(22:5(4Z,7Z,10Z,13Z,16Z)/22:6(4Z,7Z,10Z,13Z,16Z,19Z)) => PG(22:5(4Z,7Z,10Z,13Z,16Z)/22:6(4Z,7Z,10Z,13Z,16Z,19Z)) + Phosphate; catalyst: Phosphatidylglycerophosphatase and protein-tyrosine phosphatase 1 (PTPMT1)
7. PG(22:5(4Z,7Z,10Z,13Z,16Z)/22:6(4Z,7Z,10Z,13Z,16Z,19Z)) + CDP-DG(22:5(7Z,10Z,13Z,16Z,19Z)/18:1(9Z)) => Cytidine monophosphate + CL(22:5(4Z,7Z,10Z,13Z,16Z)/22:6(4Z,7Z,10Z,13Z,16Z,19Z)/22:5(7Z,10Z,13Z,16Z,19Z)/18:1(9Z)); catalyst: Cardiolipin synthase (CRLS1)

Linked pathways:
Glycolysis via Dihydroxyacetone phosphate

Proteins:
Phosphatidate cytidylyltransferase 2 (CDS2, O95674); Cardiolipin synthase (CRLS1, Q9UJA2); CDP-diacylglycerol--glycerol-3-phosphate 3-phosphatidyltransferase, mitochondrial (PGS1, Q32NB8); Glycerol-3-phosphate acyltransferase 1, mitochondrial (GPAM, Q9HCL2); Glycerol-3-phosphate dehydrogenase [NAD(+)], cytoplasmic (GPD1, P21695); Phosphatidylglycerophosphatase and protein-tyrosine phosphatase 1 (PTPMT1, Q8WUK0); 1-acyl-sn-glycerol-3-phosphate acyltransferase epsilon (AGPAT5, Q9NUQ2)

Metabolites:
CDP-DG(22:5(4Z,7Z,10Z,13Z,16Z)/22:6(4Z,7Z,10Z,13Z,16Z,19Z)); CDP-DG(22:5(7Z,10Z,13Z,16Z,19Z)/18:1(9Z)); CL(22:5(4Z,7Z,10Z,13Z,16Z)/22:6(4Z,7Z,10Z,13Z,16Z,19Z)/22:5(7Z,10Z,13Z,16Z,19Z)/18:1(9Z)); Coenzyme A; Cytidine monophosphate; Cytidine triphosphate; Dihydroxyacetone phosphate; Docosahexaenoyl-CoA; Glycerol 3-phosphate; Hydrogen Ion; LPA(22:5(4Z,7Z,10Z,13Z,16Z)/0:0); NAD; NADH; Osbondoyl-CoA; PA(22:5(4Z,7Z,10Z,13Z,16Z)/22:6(4Z,7Z,10Z,13Z,16Z,19Z)); PG(22:5(4Z,7Z,10Z,13Z,16Z)/22:6(4Z,7Z,10Z,13Z,16Z,19Z)); PGP(22:5(4Z,7Z,10Z,13Z,16Z)/22:6(4Z,7Z,10Z,13Z,16Z,19Z)); Phosphate; Pyrophosphate; Water

Summary:
Cardiolipin (CL) is an important component of the inner mitochondrial membrane where it constitutes about 20% of the total lipid composition. It is essential for the optimal function of numerous enzymes that are involved in mitochondrial energy metabolism. (Wikipedia) Cardiolipin biosynthesis occurs mainly in the mitochondria, but there also exists an alternative synthesis route for CDP-diacylglycerol that takes place in the endoplasmic reticulum. This second route may supplement this pathway. All membrane-localized enzymes are coloured dark green in the image. First, dihydroxyacetone phosphate (or glycerone phosphate) from glycolysis is used by the cytosolic enzyme glycerol-3-phosphate dehydrogenase [NAD(+)] to synthesize sn-glycerol 3-phosphate. Second, the mitochondrial outer membrane enzyme glycerol-3-phosphate acyltransferase esterifies an acyl-group to the sn-1 position of sn-glycerol 3-phosphate to form 1-acyl-sn-glycerol 3-phosphate (lysophosphatidic acid or LPA). Third, the enzyme 1-acyl-sn-glycerol-3-phosphate acyltransferase converts LPA into phosphatidic acid (PA or 1,2-diacyl-sn-glycerol 3-phosphate) by esterifying an acyl-group to the sn-2 position of the glycerol backbone. PA is then transferred to the inner mitochondrial membrane to continue cardiolipin synthesis. Fourth, magnesium-dependent phosphatidate cytidylyltransferase catalyzes the conversion of PA into CDP-diacylglycerol. Fifth, CDP-diacylglycerol--glycerol-3-phosphate 3-phosphatidyltransferase synthesizes phosphatidylglycerophosphate (PGP). Sixth, phosphatidylglycerophosphatase and protein-tyrosine phosphatase dephosphorylates PGP to form phosphatidylglycerol (PG). Last, cardiolipin synthase catalyzes the synthesis of cardiolipin by transferring a phosphatidyl group from a second CDP-diacylglycerol to PG. It requires a divalent metal cation cofactor.

References:
PMID 16678169, PMID 21173190, PMID 22409430, PMID 18238778, PMID 16460752, PMID 24549054, PMID 7772607, PMID 14702039, PMID 17974005